28137.14 (emmamglass/PATHGENN): Folate biosynthesis
Organism: Prevotella veroralis
14 reactions and 13 genes.
The model file names no subsystems; reactions are grouped by the subsystem or pathway that their identifiers have in BiGG, VMH, KEGG or MetaCyc, so a group may be only a fragment of its pathway.
The model names genes by KEGG entries, such as mtuh:I917_06110. These are probably homologs, not this organism's own genes.

- GTP + H2O -> 8-amino-2,12,12-trihydroxy-4,4a,5a,6,9,10,11,11a,12,12a-decahydro-[1,3,2]dioxaphosphinino[4',5':5,6]pyrano[3,2-g]pteridine 2-oxide + PPi + H+ in the cytosol. Molybdenum Cofactor Biosynthesis Protein 1 (EC 4.1.99.18), encoded by mtuh:I917_06110.
- L-Glutamine + Chorismate <-> ADC + L-Glutamate in the cytosol. Aminodeoxychorismate Synthase (EC 2.6.1.85), encoded by pmz:HMPREF0659_A5019.
- Dihydropteroate + ATP + L-Glutamate -> Dihydrofolate + ADP + Phosphate + H+ in the cytosol. 7,8-dihydrofolate synthetase (EC 6.3.2.12, 6.3.2.17), encoded by pmz:HMPREF0659_A7254.
- ADC -> Pyruvate + H+ + ABEE in the cytosol. Aminodeoxychorismate Lyase (EC 4.1.3.38), encoded by pje:CRM71_08540.
- ABEE + 2-Amino-4-hydroxy-6-hydroxymethyl-7-8-dihydropteridinediphosphate -> PPi + Dihydropteroate in the cytosol. (2-amino-4-hydroxy-7,8-dihydropteridin-6-yl)methyl-diphosphate:4-aminobenzoate 2-amino-4-hydroxydihydropteridine-6-methenyltransferase (EC 2.5.1.15), encoded by pje:CRM71_07155.
- ABEE + 6-hydroxymethyl dihydropterin <-> H2O + Dihydropteroate in the cytosol. 2-Amino-4-hydroxy-6-hydroxymethyl-7,8-dihydropteridine:4- (EC 2.5.1.15), encoded by pje:CRM71_07155.
- H2O + GTP -> Formamidopyrimidine nucleoside triphosphate + H+ in the cytosol. Gtp 8,9-Hydrolase (EC 3.5.4.16), encoded by wsu:WS2117 or gha:NCTC10459_00851 or pmz:HMPREF0659_A5469.
- H2O + Formamidopyrimidine nucleoside triphosphate <-> Formate + 2,5-Diaminopyrimidine nucleoside triphosphate + H+ in the cytosol. Formamidopyrimidine Nucleoside Triphosphate Amidohydrolase (EC 3.5.4.16), encoded by wsu:WS2117 or gha:NCTC10459_00851 or pmz:HMPREF0659_A5469.
- 2,5-Diaminopyrimidine nucleoside triphosphate <-> 2,5-Diamino-6-(5'-triphosphoryl-3',4'-trihydroxy-2'-oxopentyl)- amino-4-oxopyrimidine in the cytosol. 2,5-Diaminopyrimidine Nucleoside Triphosphate Mutase (EC 3.5.4.16), encoded by wsu:WS2117 or gha:NCTC10459_00851 or pmz:HMPREF0659_A5469.
- 2,5-Diamino-6-(5'-triphosphoryl-3',4'-trihydroxy-2'-oxopentyl)- amino-4-oxopyrimidine -> H2O + 7,8-Dihydroneopterin 3'-triphosphate in the cytosol. 2-Amino-4-Hydroxy-6-(Erythro-1,2,3-Trihydroxypropyl) Dihydropteridine Triphosphate Hydrolase (EC 3.5.4.16), encoded by wsu:WS2117 or gha:NCTC10459_00851 or pmz:HMPREF0659_A5469.
- 7,8-Dihydroneopterin 3'-triphosphate + 3 H2O -> Dihydroneopterin + 3 Phosphate + 2 H+ in the cytosol. 2-Amino-4-Hydroxy-6-(Erythro-1,2,3-Trihydroxypropyl) Dihydropteridine Triphosphate Phosphohydrolase (Alkaline Optimum) (EC 3.1.3.1), encoded by llm:llmg_1854.
- Dihydroneopterin <-> Glycolaldehyde + 6-hydroxymethyl dihydropterin in the cytosol. Dihydroneopterin Aldolase (EC 4.1.2.25), encoded by pfus:ADJ77_10565.
- 6-hydroxymethyl dihydropterin + ATP <-> 2-Amino-4-hydroxy-6-hydroxymethyl-7-8-dihydropteridinediphosphate + AMP + 2 H+ in the cytosol. 2-amino-4-hydroxy-6-hydroxymethyldihydropteridine diphosphokinase (EC 2.7.6.3), encoded by pje:CRM71_02730 or pje:CRM71_04740.
- 2-amino-4-oxo-4,7-dihydro-3H-pyrrolo[2,3-d]pyrimidine-5-carboxylate + ATP + NH3 -> 7-Cyano-7-deazaguanine + H2O + ADP + Phosphate + H+ in the cytosol. 7-carboxy-7-carbaguanine:ammonia ligase (ADP-forming) (EC 6.3.4.20), encoded by pmz:HMPREF0659_A6963.